Path2Models BMID000000140296: Glycosaminoglycan degradation
Organism: Paludibacter propionicigenes (strain DSM 17365 / JCM 13257 / WB4)
4 reactions and 3 genes.
The model assigns no subsystems; reactions are grouped by the KEGG pathway of their KEGG reaction, so a group may be only a fragment of its pathway. Arrows are two-way because the pipeline did not curate directions.

- H2O + MNXM9280 <-> N-acetyl-D-galactosamine + MNXM9325 in the intracellular. R07809_c (EC 3.2.1.52), encoded by Palpr_1197.
- H2O + MNXM7904 <-> N-acetyl-D-galactosamine + MNXM9325 in the intracellular. R07810_c (EC 3.2.1.52), encoded by Palpr_1197.
- H2O + MNXM9324 <-> N-acetyl-D-glucosamine + MNXM9329 in the intracellular. R07816_c (EC 3.2.1.50), encoded by Palpr_1488.
- H2O + MNXM9339 <-> D-glucopyranuronate + MNXM9322 in the intracellular. MNXR17580_i (EC 3.2.1.31), encoded by Palpr_1627.